Pathway: 2-Oxocarboxylic acid metabolism - Corynebacterium pseudotuberculosis Cp162
KEGG pathway cou01210
Organism: Corynebacterium pseudotuberculosis Cp162 (Prokaryotes > Bacteria > Actinomycetota > Corynebacterium)
Derived from the reference map by orthology, which does not show that the pathway is active here.
Class: Pathway map

2-Oxocarboxylic acids, also called 2-oxo acids and alpha-keto acids, are the most elementary set of metabolites that includes pyruvate (2-oxopropanoate), 2-oxobutanoate, oxaloacetate (2-oxosuccinate) and 2-oxoglutarate. This diagram illustrates the architecture of chain extension and modification reaction modules for 2-oxocarboxylic acids. The chain extension module RM001 is a tricarboxylic pathway where acetyl-CoA derived carbon is used to extend the chain length by one. The chain modification modules RM002 (including RM032) and RM033, together with a reductive amination step (RC00006 or RC00036), generate basic and branched-chain amino acids, respectively. The modification module RM030 is used in the biosynthesis of glucosinolates, a class of plant secondary metabolites, for conversion to oxime followed by addition of thio-glucose moiety. Furthermore, the chain extension from 2-oxoadipate to 2-oxosuberate is followed by coenzyme B biosynthesis in methonogenic archaea.

Citrate cycle, first carbon oxidation, oxaloacetate => 2-oxoglutarate (module M00010, complete in this genome)
1. Oxaloacetate + Acetyl-CoA => Citrate. Citrate + CoA <=> Acetyl-CoA + H2O + Oxaloacetate (R00351, EC 2.3.3.1). Catalysed by citrate synthase: CP162_03070.
2. Citrate => Isocitrate. Citrate <=> cis-Aconitate + H2O (R01325, EC 4.2.1.3). Catalysed by aconitate hydratase: acnA (CP162_05695). Then: Isocitrate <=> cis-Aconitate + H2O (R01900, EC 4.2.1.3). Catalysed by aconitate hydratase: acnA. Alternatively: Citrate <=> Isocitrate (R01324, EC 4.2.1.3). Catalysed by aconitate hydratase: acnA.
3. Isocitrate => 2-Oxoglutarate. Isocitrate + NADP+ <=> Oxalosuccinate + NADPH + H+ (R01899, EC 1.1.1.42). Catalysed by isocitrate dehydrogenase: CP162_02505. Then: Oxalosuccinate <=> 2-Oxoglutarate + CO2 (R00268, EC 1.1.1.42). Catalysed by isocitrate dehydrogenase: CP162_02505. Alternatively: Isocitrate + NADP+ <=> 2-Oxoglutarate + CO2 + NADPH + H+ (R00267, EC 1.1.1.42). Catalysed by isocitrate dehydrogenase: CP162_02505.

Ornithine biosynthesis, glutamate => ornithine (module M00028, complete in this genome)
1. L-Glutamate => N-Acetyl-L-glutamate. Acetyl-CoA + L-Glutamate <=> CoA + N-Acetyl-L-glutamate (R00259, EC 2.3.1.1). Catalysed by glutamate N-acetyltransferase / amino-acid N-acetyltransferase: argJ (CP162_06330); N-acetylglutamate synthase: CP162_09435.
2. N-Acetyl-L-glutamate => N-Acetyl-L-glutamate 5-phosphate. ATP + N-Acetyl-L-glutamate <=> ADP + N-Acetyl-L-glutamate 5-phosphate (R02649, EC 2.7.2.8). Catalysed by acetylglutamate kinase: argB (CP162_06325).
3. N-Acetyl-L-glutamate 5-phosphate => N-Acetyl-L-glutamate 5-semialdehyde. N-Acetyl-L-glutamate 5-semialdehyde + Orthophosphate + NADP+ <=> N-Acetyl-L-glutamate 5-phosphate + NADPH + H+ (R03443, EC 1.2.1.38). Catalysed by N-acetyl-gamma-glutamyl-phosphate reductase: CP162_06335.
4. N-Acetyl-L-glutamate 5-semialdehyde => N-Acetylornithine. N-Acetylornithine + 2-Oxoglutarate <=> N-Acetyl-L-glutamate 5-semialdehyde + L-Glutamate (R02283, EC 2.6.1.11). Catalysed by acetylornithine/N-succinyldiaminopimelate aminotransferase: CP162_06320.
5. N-Acetylornithine => L-Ornithine. N-Acetylornithine + L-Glutamate <=> L-Ornithine + N-Acetyl-L-glutamate (R02282, EC 2.3.1.35). Catalysed by glutamate N-acetyltransferase / amino-acid N-acetyltransferase: argJ.

Leucine biosynthesis, 2-oxoisovalerate => 2-oxoisocaproate (module M00432, complete in this genome)
1. 3-Methyl-2-oxobutanoic acid + Acetyl-CoA => alpha-Isopropylmalate. alpha-Isopropylmalate + CoA <=> Acetyl-CoA + 3-Methyl-2-oxobutanoic acid + H2O (R01213, EC 2.3.3.13). Catalysed by 2-isopropylmalate synthase: leuA (CP162_00945).
2. alpha-Isopropylmalate => (2R,3S)-3-Isopropylmalate. alpha-Isopropylmalate <=> 2-Isopropylmaleate + H2O (R03968, EC 4.2.1.33). Catalysed by 3-isopropylmalate/(R)-2-methylmalate dehydratase large subunit: leuC (CP162_06535); 3-isopropylmalate/(R)-2-methylmalate dehydratase small subunit: leuD (CP162_06530). Then: (2R,3S)-3-Isopropylmalate <=> 2-Isopropylmaleate + H2O (R04001, EC 4.2.1.33). Catalysed by 3-isopropylmalate/(R)-2-methylmalate dehydratase large subunit: leuC; 3-isopropylmalate/(R)-2-methylmalate dehydratase small subunit: leuD.
3. (2R,3S)-3-Isopropylmalate => 4-Methyl-2-oxopentanoate. (2R,3S)-3-Isopropylmalate + NAD+ <=> (2S)-2-Isopropyl-3-oxosuccinate + NADH + H+ (R04426, EC 1.1.1.85). Catalysed by 3-isopropylmalate dehydrogenase: CP162_06610. Then: 4-Methyl-2-oxopentanoate + CO2 <=> (2S)-2-Isopropyl-3-oxosuccinate (R01652). Non-enzymatic.

Valine/isoleucine biosynthesis, pyruvate => valine / 2-oxobutanoate => isoleucine (module M00019, partly present)
1. Pyruvate => (S)-2-Acetolactate. (S)-2-Acetolactate + CO2 <=> 2 Pyruvate (R00226, EC 2.2.1.6). Catalysed by acetolactate synthase I/III small subunit: ilvN (CP162_06640).
2. (S)-2-Acetolactate <=> 3-Hydroxy-3-methyl-2-oxobutanoic acid (R05071, EC 1.1.1.86). Catalysed by ketol-acid reductoisomerase: ilvC (CP162_06635).
3. 3-Hydroxy-3-methyl-2-oxobutanoic acid => (R)-2,3-Dihydroxy-3-methylbutanoate. (R)-2,3-Dihydroxy-3-methylbutanoate + NADP+ <=> 3-Hydroxy-3-methyl-2-oxobutanoic acid + NADPH + H+ (R04440, EC 1.1.1.86). Catalysed by ketol-acid reductoisomerase: ilvC.
Alternative to steps 2-3: (S)-2-Acetolactate => (R)-2,3-Dihydroxy-3-methylbutanoate. (R)-2,3-Dihydroxy-3-methylbutanoate + NADP+ <=> (S)-2-Acetolactate + NADPH + H+ (R04439, EC 1.1.1.86). Catalysed by ketol-acid reductoisomerase: ilvC.
4. (R)-2,3-Dihydroxy-3-methylbutanoate => 3-Methyl-2-oxobutanoic acid. (R)-2,3-Dihydroxy-3-methylbutanoate <=> 3-Methyl-2-oxobutanoic acid + H2O (R04441, EC 4.2.1.9). Catalysed by dihydroxy-acid dehydratase: ilvD (CP162_06660).
5. 3-Methyl-2-oxobutanoic acid <=> L-Valine. L-Valine + 2-Oxoglutarate <=> 3-Methyl-2-oxobutanoic acid + L-Glutamate (R01214, EC 2.6.1.42). Catalysed by branched-chain amino acid aminotransferase: CP162_03900.
6. New starting compound: 2-Oxobutanoate => (S)-2-Aceto-2-hydroxybutanoate. Pyruvate + 2-Oxobutanoate <=> (S)-2-Aceto-2-hydroxybutanoate + CO2 (R08648, EC 2.2.1.6). Catalysed by acetolactate synthase I/III small subunit: ilvN.
7. (S)-2-Aceto-2-hydroxybutanoate <=> (R)-3-Hydroxy-3-methyl-2-oxopentanoate (R05069, EC 1.1.1.86). Catalysed by ketol-acid reductoisomerase: ilvC.
8. (R)-3-Hydroxy-3-methyl-2-oxopentanoate => (R)-2,3-Dihydroxy-3-methylpentanoate. (R)-2,3-Dihydroxy-3-methylpentanoate + NADP+ <=> (R)-3-Hydroxy-3-methyl-2-oxopentanoate + NADPH + H+ (R05068, EC 1.1.1.86). Catalysed by ketol-acid reductoisomerase: ilvC.
9. (R)-2,3-Dihydroxy-3-methylpentanoate => (S)-3-Methyl-2-oxopentanoic acid. (R)-2,3-Dihydroxy-3-methylpentanoate <=> (S)-3-Methyl-2-oxopentanoic acid + H2O (R05070, EC 4.2.1.9). Catalysed by dihydroxy-acid dehydratase: ilvD.
10. (S)-3-Methyl-2-oxopentanoic acid <=> L-Isoleucine. L-Isoleucine + 2-Oxoglutarate <=> (S)-3-Methyl-2-oxopentanoic acid + L-Glutamate (R02199, EC 2.6.1.42). Catalysed by branched-chain amino acid aminotransferase: CP162_03900.

Isoleucine biosynthesis, pyruvate => 2-oxobutanoate (module M00535, partly present)
1. Pyruvate => (R)-2-Methylmalate. Reaction R07399. No gene is listed for this step.
2. (R)-2-Methylmalate => 2-Methylmaleate. (R)-2-Methylmalate <=> 2-Methylmaleate + H2O (R03896, EC 4.2.1.35). Catalysed by 3-isopropylmalate/(R)-2-methylmalate dehydratase large subunit: leuC; 3-isopropylmalate/(R)-2-methylmalate dehydratase small subunit: leuD.
3. 2-Methylmaleate => D-erythro-3-Methylmalate. 2-Methylmaleate + H2O <=> D-erythro-3-Methylmalate (R03898, EC 4.2.1.35). Catalysed by 3-isopropylmalate/(R)-2-methylmalate dehydratase large subunit: leuC; 3-isopropylmalate/(R)-2-methylmalate dehydratase small subunit: leuD.
4. D-erythro-3-Methylmalate => 2-Oxobutanoate. 2-Oxobutanoate + CO2 + NADH + H+ <=> D-erythro-3-Methylmalate + NAD+ (R00994, EC 1.1.1.85). Catalysed by 3-isopropylmalate dehydrogenase: CP162_06610.

Further reactions
L-Aspartate => 4-Phospho-L-aspartate. ATP + L-Aspartate <=> ADP + 4-Phospho-L-aspartate (R00480, EC 2.7.2.4). Catalysed by aspartate kinase: CP162_01000.
4-Phospho-L-aspartate => L-Aspartate 4-semialdehyde. L-Aspartate 4-semialdehyde + Orthophosphate + NADP+ <=> 4-Phospho-L-aspartate + NADPH + H+ (R02291, EC 1.2.1.11). Catalysed by aspartate-semialdehyde dehydrogenase: CP162_01010.
2-Oxoglutarate <=> L-Glutamate. L-Alanine + 2-Oxoglutarate <=> Pyruvate + L-Glutamate (R00258, EC 2.6.1.2). Catalysed by alanine-synthesizing transaminase: CP162_09935.
2-Oxoglutarate => Succinyl-CoA. 2-Oxoglutarate + CoA + NAD+ <=> Succinyl-CoA + CO2 + NADH + H+ (R08549, EC 1.2.1.105). Catalysed by dihydrolipoyl dehydrogenase: lpdA (CP162_01330); multifunctional 2-oxoglutarate metabolism enzyme: CP162_07105.
2-Oxoadipate => Glutaryl-CoA. 2-Oxoadipate + CoA + NAD+ <=> Glutaryl-CoA + CO2 + NADH + H+ (R01933, EC 1.2.1.-). Catalysed by dihydrolipoyl dehydrogenase: lpdA.
Pyruvate => Acetyl-CoA. Pyruvate + CoA + NAD+ <=> Acetyl-CoA + CO2 + NADH + H+ (R00209, EC 1.2.1.104). Catalysed by pyruvate dehydrogenase E1 component: aceE (CP162_07660); dihydrolipoyl dehydrogenase: lpdA; pyruvate dehydrogenase E2 component (dihydrolipoyllysine-residue acetyltransferase): sucB (CP162_03885).
(S)-2-Acetolactate => (R)-Acetoin. (S)-2-Acetolactate <=> (R)-Acetoin + CO2 (R02948, EC 4.1.1.5). Catalysed by acetolactate decarboxylase: budA (CP162_07160).
3-Methyl-2-oxobutanoic acid => 2-Methylpropanoyl-CoA. 3-Methyl-2-oxobutanoic acid + CoA + NAD+ <=> 2-Methylpropanoyl-CoA + CO2 + NADH + H+ (R01210, EC 1.2.1.25). Catalysed by dihydrolipoyl dehydrogenase: lpdA.
2-Oxobutanoate <=> (S)-2-Aminobutanoate. (S)-2-Aminobutanoate + 2-Oxoglutarate <=> 2-Oxobutanoate + L-Glutamate (R10991, EC 2.6.1.42). Catalysed by branched-chain amino acid aminotransferase: CP162_03900.
(S)-3-Methyl-2-oxopentanoic acid => (S)-2-Methylbutanoyl-CoA. (S)-3-Methyl-2-oxopentanoic acid + CoA + NAD+ <=> (S)-2-Methylbutanoyl-CoA + CO2 + NADH + H+ (R03171, EC 1.2.1.25). Catalysed by dihydrolipoyl dehydrogenase: lpdA.
alpha-Isopropylmalate => (2R,3S)-3-Isopropylmalate. (2R,3S)-3-Isopropylmalate <=> alpha-Isopropylmalate (R10170, EC 4.2.1.33). Catalysed by 3-isopropylmalate/(R)-2-methylmalate dehydratase large subunit: leuC; 3-isopropylmalate/(R)-2-methylmalate dehydratase small subunit: leuD.
(2R,3S)-3-Isopropylmalate => 4-Methyl-2-oxopentanoate. (2R,3S)-3-Isopropylmalate + NAD+ <=> 4-Methyl-2-oxopentanoate + CO2 + NADH + H+ (R10052, EC 1.1.1.85). Catalysed by 3-isopropylmalate dehydrogenase: CP162_06610.
4-Methyl-2-oxopentanoate <=> L-Leucine. L-Leucine + 2-Oxoglutarate <=> 4-Methyl-2-oxopentanoate + L-Glutamate (R01090, EC 2.6.1.42). Catalysed by branched-chain amino acid aminotransferase: CP162_03900.
4-Methyl-2-oxopentanoate => 3-Methylbutanoyl-CoA. 4-Methyl-2-oxopentanoate + CoA + NAD+ <=> 3-Methylbutanoyl-CoA + CO2 + NADH + H+ (R01651, EC 1.2.1.25). Catalysed by dihydrolipoyl dehydrogenase: lpdA.
2-(2'-Methylthio)ethylmalic acid <=> 3-(2'-Methylthio)ethylmalic acid (R08620, EC 4.2.1.170). Catalysed by 3-isopropylmalate/(R)-2-methylmalate dehydratase large subunit: leuC.
Links 2-Oxo-5-methylthiopentanoic acid and Homomethionine. 2-Oxo-5-methylthiopentanoic acid + L-Amino acid <=> Homomethionine + 2-Oxo acid (R08622, EC 2.6.1.-). Catalysed by branched-chain amino acid aminotransferase: CP162_03900.
2-(3'-Methylthio)propylmalic acid <=> 3-(3'-Methylthio)propylmalic acid (R08624, EC 4.2.1.170). Catalysed by 3-isopropylmalate/(R)-2-methylmalate dehydratase large subunit: leuC.
Links 2-Oxo-6-methylthiohexanoic acid and Dihomomethionine. 2-Oxo-6-methylthiohexanoic acid + L-Amino acid <=> Dihomomethionine + 2-Oxo acid (R08626, EC 2.6.1.-). Catalysed by branched-chain amino acid aminotransferase: CP162_03900.
2-(4'-Methylthio)butylmalic acid <=> 3-(4'-Methylthio)butylmalic acid (R08628, EC 4.2.1.170). Catalysed by 3-isopropylmalate/(R)-2-methylmalate dehydratase large subunit: leuC.
2-(5'-Methylthio)pentylmalic acid <=> 3-(5'-Methylthio)pentylmalic acid (R08634, EC 4.2.1.170). Catalysed by 3-isopropylmalate/(R)-2-methylmalate dehydratase large subunit: leuC.
2-(6'-Methylthio)hexylmalic acid <=> 3-(6'-Methylthio)hexylmalic acid (R08641, EC 4.2.1.170). Catalysed by 3-isopropylmalate/(R)-2-methylmalate dehydratase large subunit: leuC.
2-(7'-Methylthio)heptylmalic acid <=> 3-(7'-Methylthio)heptylmalic acid (R08645, EC 4.2.1.170). Catalysed by 3-isopropylmalate/(R)-2-methylmalate dehydratase large subunit: leuC.

Modules complete in this genome
Ornithine biosynthesis, glutamate => ornithine (M00028)
Citrate cycle, first carbon oxidation, oxaloacetate => 2-oxoglutarate (M00010)
Citrate cycle, second carbon oxidation, 2-oxoglutarate => oxaloacetate (M00011)
Leucine biosynthesis, 2-oxoisovalerate => 2-oxoisocaproate (M00432)
Pyruvate oxidation, pyruvate => acetyl-CoA (M00307)

Related pathways
Citrate cycle (TCA cycle); Arginine biosynthesis; Alanine, aspartate and glutamate metabolism; Glycine, serine and threonine metabolism; Cysteine and methionine metabolism; Valine, leucine and isoleucine biosynthesis; Lysine biosynthesis; Lysine degradation; Pyruvate metabolism; Propanoate metabolism; Methane metabolism
